# Cardiolipin Biosynthesis CL(20:5(5Z,8Z,11Z,14Z,17Z)/18:1(9Z)/18:0/18:0) (SMP0241091)

Organism: Homo sapiens
Category: Metabolite Pathway / Metabolic

## Summary
Cardiolipin (CL) is an important component of the inner mitochondrial membrane where it constitutes about 20% of the total lipid composition. It is essential for the optimal function of numerous enzymes that are involved in mitochondrial energy metabolism (Wikipedia). Cardiolipin biosynthesis occurs mainly in the mitochondria, but there also exists an alternative synthesis route for CDP-diacylglycerol that takes place in the endoplasmic reticulum. This second route may supplement this pathway. All membrane-localized enzymes are coloured dark green in the image. First, dihydroxyacetone phosphate (or glycerone phosphate) from glycolysis is used by the cytosolic enzyme glycerol-3-phosphate dehydrogenase [NAD(+)] to synthesize sn-glycerol 3-phosphate. Second, the mitochondrial outer membrane enzyme glycerol-3-phosphate acyltransferase esterifies an acyl-group to the sn-1 position of sn-glycerol 3-phosphate to form 1-acyl-sn-glycerol 3-phosphate (lysophosphatidic acid or LPA). Third, the enzyme 1-acyl-sn-glycerol-3-phosphate acyltransferase converts LPA into phosphatidic acid (PA or 1,2-diacyl-sn-glycerol 3-phosphate) by esterifying an acyl-group to the sn-2 position of the glycerol backbone. PA is then transferred to the inner mitochondrial membrane to continue cardiolipin synthesis. Fourth, magnesium-dependent phosphatidate cytidylyltransferase catalyzes the conversion of PA into CDP-diacylglycerol. Fifth, CDP-diacylglycerol--glycerol-3-phosphate 3-phosphatidyltransferase synthesizes phosphatidylglycerophosphate (PGP). Sixth, phosphatidylglycerophosphatase and protein-tyrosine phosphatase dephosphorylates PGP to form phosphatidylglycerol (PG). Last, cardiolipin synthase catalyzes the synthesis of cardiolipin by transferring a phosphatidyl group from a second CDP-diacylglycerol to PG. It requires a divalent metal cation cofactor.

## Proteins
Glycerol-3-phosphate dehydrogenase [NAD(+)], cytoplasmic (GPD1, P21695); 1-Acyl-sn-glycerol-3-phosphate acyltransferase epsilon (AGPAT5, Q9NUQ2); Phosphatidate cytidylyltransferase 2 (CDS2, O95674); CDP-diacylglycerol--glycerol-3-phosphate 3-phosphatidyltransferase, mitochondrial (PGS1, Q32NB8); Phosphatidylglycerophosphatase and protein-tyrosine phosphatase 1 (PTPMT1, Q8WUK0); Cardiolipin synthase (CRLS1, Q9UJA2); Glycerol-3-phosphate acyltransferase

## Genes in the diagram
GPAM

## Metabolites
CDP-DG(18:0/18:0); Coenzyme A; Cytidine monophosphate; Cytidine triphosphate; Dihydroxyacetone phosphate; Eicosapentaenoyl-CoA; Glycerol 3-phosphate; Hydrogen Ion; LysoPA(20:5(5Z,8Z,11Z,14Z,17Z)/0:0); NAD; NADH; Oleoyl-CoA; PA(20:5(5Z,8Z,11Z,14Z,17Z)/18:1(9Z)); PG(16:0/16:0); Phosphate; Pyrophosphate; Water

## Reactions among these elements
1. Dihydroxyacetone phosphate + NADH => Glycerol 3-phosphate + NAD; enzyme: Glycerol-3-phosphate dehydrogenase [NAD(+)], cytoplasmic (GPD1)
2. Eicosapentaenoyl-CoA + Glycerol 3-phosphate => Coenzyme A + LysoPA(20:5(5Z,8Z,11Z,14Z,17Z)/0:0); enzyme: Glycerol-3-phosphate acyltransferase (GPAM)

## References
PMID 16678169, PMID 21173190, PMID 22409430, PMID 18238778, PMID 16460752, PMID 24549054, PMID 7772607, PMID 14702039, PMID 17974005